A KEGG organism pathway
Organism: Aureimonas sp. OT7 (Prokaryotes > Bacteria > Alphaproteobacteria > Aureimonas)
Derived from the reference map by orthology, which does not show that the pathway is active here.

Reaction sequence 1
(1) L-Glutamate => N-Acetyl-L-glutamate. Acetyl-CoA + L-Glutamate <=> CoA + N-Acetyl-L-glutamate (R00259, EC 2.3.1.1). Catalysed by glutamate N-acetyltransferase / amino-acid N-acetyltransferase: argJ (IGS74_04305).
(2) N-Acetyl-L-glutamate => N-Acetyl-L-glutamate 5-phosphate. ATP + N-Acetyl-L-glutamate <=> ADP + N-Acetyl-L-glutamate 5-phosphate (R02649, EC 2.7.2.8). Catalysed by acetylglutamate kinase: argB (IGS74_07860).
(3) N-Acetyl-L-glutamate 5-phosphate => N-Acetyl-L-glutamate 5-semialdehyde. N-Acetyl-L-glutamate 5-semialdehyde + Orthophosphate + NADP+ <=> N-Acetyl-L-glutamate 5-phosphate + NADPH + H+ (R03443, EC 1.2.1.38). Catalysed by N-acetyl-gamma-glutamyl-phosphate reductase: argC (IGS74_14585).
(4) N-Acetyl-L-glutamate 5-semialdehyde => N-Acetylornithine. N-Acetylornithine + 2-Oxoglutarate <=> N-Acetyl-L-glutamate 5-semialdehyde + L-Glutamate (R02283, EC 2.6.1.11). Catalysed by acetylornithine/N-succinyldiaminopimelate aminotransferase: IGS74_08115.
(5) N-Acetylornithine => L-Ornithine. N-Acetylornithine + H2O <=> Acetate + L-Ornithine (R00669, EC 3.5.1.16). Catalysed by acetylornithine deacetylase: argE (IGS74_02895), IGS74_12320. Alternatively: N-Acetylornithine + L-Glutamate <=> L-Ornithine + N-Acetyl-L-glutamate (R02282, EC 2.3.1.35). Catalysed by glutamate N-acetyltransferase / amino-acid N-acetyltransferase: argJ.

Reaction sequence 2
(1) Carbamoyl phosphate + L-Ornithine => L-Citrulline. Carbamoyl phosphate + L-Ornithine <=> Orthophosphate + L-Citrulline (R01398, EC 2.1.3.3). Catalysed by ornithine carbamoyltransferase: argF (IGS74_08120).
(2) L-Citrulline + L-Aspartate => N-(L-Arginino)succinate. ATP + L-Citrulline + L-Aspartate <=> AMP + Diphosphate + N-(L-Arginino)succinate (R01954, EC 6.3.4.5). Catalysed by argininosuccinate synthase: IGS74_04650.
(3) N-(L-Arginino)succinate => L-Arginine + Fumarate. N-(L-Arginino)succinate <=> Fumarate + L-Arginine (R01086, EC 4.3.2.1). Catalysed by argininosuccinate lyase: argH (IGS74_05545), IGS74_12385.

Reaction sequence 3 (genes listed for only part of it)
(1) Ammonia => L-Glutamine. ATP + L-Glutamate + Ammonia <=> ADP + Orthophosphate + L-Glutamine (R00253, EC 6.3.1.2). Catalysed by glutamine synthetase: IGS74_06340, glnA (IGS74_11115).
(2) L-Glutamine => Carbamoyl phosphate. 2 ATP + L-Glutamine + HCO3- + H2O <=> 2 ADP + Orthophosphate + L-Glutamate + Carbamoyl phosphate (R00575, EC 6.3.5.5). Catalysed by carbamoyl-phosphate synthase large subunit: carB (IGS74_05190); carbamoyl-phosphate synthase small subunit: carA (IGS74_05195).
(3) Carbamoyl phosphate => L-Citrulline. Reaction R01398 (argF), as in step 1 of reaction sequence 2.
(4) L-Citrulline => N-(L-Arginino)succinate. Reaction R01954 (IGS74_04650), as in step 2 of reaction sequence 2.
(5) N-(L-Arginino)succinate => L-Arginine. Reaction R01086 (argH, IGS74_12385), as in step 3 of reaction sequence 2.
(6) L-Arginine => CO2 + Ammonia. Reaction R13308. No gene is listed for this step.

Further reactions
* N-Acetyl-L-citrulline => L-Citrulline. N-Acetyl-L-citrulline + H2O <=> Acetate + L-Citrulline (R09107, EC 3.5.1.16). Catalysed by acetylornithine deacetylase: argE, IGS74_12320.
* L-Glutamate <=> Ammonia. L-Glutamate + NAD+ + H2O <=> 2-Oxoglutarate + Ammonia + NADH + H+ (R00243, EC 1.4.1.2). Catalysed by glutamate dehydrogenase: IGS74_01960.
* L-Glutamine => Ammonia. L-Glutamine + H2O <=> L-Glutamate + Ammonia (R00256, EC 3.5.1.2, 6.3.5.5). Catalysed by glutaminase: glsA (IGS74_07100), glsA (IGS74_18435); carbamoyl-phosphate synthase large subunit: carB; carbamoyl-phosphate synthase small subunit: carA; phosphoribosylformylglycinamidine synthase subunit PurQ / glutaminase: purQ (IGS74_15305).
* Urea-1-carboxylate => CO2. Urea-1-carboxylate + H2O <=> 2 CO2 + 2 Ammonia (R00005, EC 3.5.1.54). Catalysed by allophanate hydrolase: atzF (IGS74_12330).
* Urea => Ammonia + HCO3-. Urea + 2 H2O <=> HCO3- + 2 Ammonia (R13420, EC 3.5.1.5). Catalysed by urease subunit alpha: ureC (IGS74_16960); urease subunit beta: IGS74_16965; urease subunit gamma: IGS74_16970.
* 2-Oxoglutarate => L-Glutamate. L-Aspartate + 2-Oxoglutarate <=> Oxaloacetate + L-Glutamate (R00355, EC 2.6.1.1). Catalysed by aspartate aminotransferase: IGS74_06290.

Compounds on the reference map, across all species
CO2; Ammonia; L-Glutamate; 2-Oxoglutarate; L-Aspartate; L-Arginine; L-Glutamine; L-Ornithine; Urea; Fumarate; Carbamoyl phosphate; L-Citrulline; N-Acetylornithine; N-Acetyl-L-glutamate; Urea-1-carboxylate; N-Acetyl-L-glutamate 5-semialdehyde; N-(L-Arginino)succinate; N-Acetyl-L-glutamate 5-phosphate; N-Acetyl-L-citrulline; LysW-L-glutamate; LysW-L-glutamyl 5-phosphate; LysW-L-glutamate 5-semialdehyde; LysW-L-ornithine

Name of this pathway: Arginine biosynthesis - Aureimonas sp. OT7
KEGG pathway aala00220
Class: Metabolism > Amino acid metabolism

Modules complete in this genome
* Ornithine biosynthesis, glutamate => ornithine (M00028)
* Arginine biosynthesis, ornithine => arginine (M00844)

Related pathways
* Citrate cycle (TCA cycle); Pyrimidine metabolism; Alanine, aspartate and glutamate metabolism; Arginine and proline metabolism; D-Amino acid metabolism; Nitrogen metabolism
